Pyruvate metabolism in Latilactobacillus curvatus
Subsystem of Latilactobacillus_curvatus_ELA214061_testmultiplegenomes (TheMEMOLab/SalmonMicrobialGenomeAtlas_SMGA), a genome-scale metabolic model of Latilactobacillus curvatus. It holds 17 reactions and 24 genes.

- Acetaldehyde + CoA + NAD+ <=> Acetyl-CoA + H+ + NADH in the cytosol. acetaldehyde dehydrogenase (acetylating) (EC 1.2.1.10), encoded by (Latilactobacillus_curvatus_ELA214061__testmultiplegenomes.RAST.CDS.1308 or Latilactobacillus_curvatus_ELA214061__testmultiplegenomes.RAST.CDS.1119 or Latilactobacillus_curvatus_ELA214061__testmultiplegenomes.RAST.CDS.1007) or Latilactobacillus_curvatus_ELA214061__testmultiplegenomes.RAST.CDS.1308.
- Acetyl-CoA + phosphate <=> Acetyl phosphate + CoA in the cytosol. phosphotransacetylase (EC 2.3.1.8), encoded by Latilactobacillus_curvatus_ELA214061__testmultiplegenomes.RAST.CDS.564.
- Acetate + ATP <=> Acetyl phosphate + ADP in the cytosol. acetate kinase (EC 2.7.2.1, 2.7.2.15), encoded by Latilactobacillus_curvatus_ELA214061__testmultiplegenomes.RAST.CDS.1270 or Latilactobacillus_curvatus_ELA214061__testmultiplegenomes.RAST.CDS.406 or Latilactobacillus_curvatus_ELA214061__testmultiplegenomes.RAST.CDS.608.
- Acetyl phosphate + H2O => Acetate + H+ + phosphate in the cytosol. acylphosphatase (2) (EC 3.6.1.7), encoded by Latilactobacillus_curvatus_ELA214061__testmultiplegenomes.RAST.CDS.530.
- D-Glyceraldehyde + H+ + NADH <=> Glycerol + NAD+ in the cytosol. alcohol dehydrogenase (glycerol) (EC 1.1.1.21, 1.1.1.72), encoded by Latilactobacillus_curvatus_ELA214061__testmultiplegenomes.RAST.CDS.1007 or Latilactobacillus_curvatus_ELA214061__testmultiplegenomes.RAST.CDS.1119 or Latilactobacillus_curvatus_ELA214061__testmultiplegenomes.RAST.CDS.1308.
- H+ + NADH + Propanal <=> NAD+ + 1-Propanol in the cytosol. alcohol dehydrogenase Propanal, encoded by Latilactobacillus_curvatus_ELA214061__testmultiplegenomes.RAST.CDS.1308 or Latilactobacillus_curvatus_ELA214061__testmultiplegenomes.RAST.CDS.1119 or Latilactobacillus_curvatus_ELA214061__testmultiplegenomes.RAST.CDS.1007.
- glycerone + Phosphoenolpyruvate => Dihydroxyacetone phosphate + Pyruvate in the cytosol. Dihydroxyacetone phosphotransferase (EC 2.7.1.121), encoded by Latilactobacillus_curvatus_ELA214061__testmultiplegenomes.RAST.CDS.1337 or Latilactobacillus_curvatus_ELA214061__testmultiplegenomes.RAST.CDS.454 or Latilactobacillus_curvatus_ELA214061__testmultiplegenomes.RAST.CDS.454 or Latilactobacillus_curvatus_ELA214061__testmultiplegenomes.RAST.CDS.453 or Latilactobacillus_curvatus_ELA214061__testmultiplegenomes.RAST.CDS.452.
- Dihydroxyacetone phosphate => methylglyoxal + phosphate in the cytosol. Methylglyoxal Synthase (EC 4.2.3.3), encoded by Latilactobacillus_curvatus_ELA214061__testmultiplegenomes.RAST.CDS.334.
- Reduced glutathione + methylglyoxal => (R)-S-lactoylglutathionate(1-) in the cytosol. Lactoylglutathione Lyase (EC 4.4.1.5), encoded by Latilactobacillus_curvatus_ELA214061__testmultiplegenomes.RAST.CDS.108.
- 2-Oxobutanoate + H+ + Pyruvate => (S)-2-Aceto-2-hydroxybutanoate + CO2 in the cytosol. 2-aceto-2-hydroxybutanoate synthase (EC 2.2.1.6), encoded by Latilactobacillus_curvatus_ELA214061__testmultiplegenomes.RAST.CDS.680.
- D-lactate + NAD+ <=> H+ + NADH + Pyruvate in the cytosol. D-Lactate Dehydrogenase (EC 1.1.1.28), encoded by Latilactobacillus_curvatus_ELA214061__testmultiplegenomes.RAST.CDS.257.
- CoA + NAD+ + Pyruvate => Acetyl-CoA + CO2 + NADH in the cytosol. pyruvate dehydrogenase (EC 1.2.1, 1.2.1.51, 1.2.4.1), encoded by Latilactobacillus_curvatus_ELA214061__testmultiplegenomes.RAST.CDS.919 or Latilactobacillus_curvatus_ELA214061__testmultiplegenomes.RAST.CDS.918 or Latilactobacillus_curvatus_ELA214061__testmultiplegenomes.RAST.CDS.916 or Latilactobacillus_curvatus_ELA214061__testmultiplegenomes.RAST.CDS.917.
- CoA + Pyruvate => Acetyl-CoA + Formate in the cytosol. pyruvate formate lyase (EC 2.3.1.54), encoded by Latilactobacillus_curvatus_ELA214061__testmultiplegenomes.RAST.CDS.688.
- H+ + O2 + phosphate + Pyruvate => Acetyl phosphate + CO2 + Hydrogen peroxide in the cytosol. pyruvate oxidase, encoded by Latilactobacillus_curvatus_ELA214061__testmultiplegenomes.RAST.CDS.306 or Latilactobacillus_curvatus_ELA214061__testmultiplegenomes.RAST.CDS.832.
- D-lactate + Ubiquinone-8 => Pyruvate + Ubiquinol-8 in the cytosol. D-lactate dehydrogenase, encoded by Latilactobacillus_curvatus_ELA214061__testmultiplegenomes.RAST.CDS.257.
- L-lactate + Ubiquinone-8 => Pyruvate + Ubiquinol-8 in the cytosol. L-Lactate dehydrogenase (ubiquinone) (EC 1.1.2.3), encoded by Latilactobacillus_curvatus_ELA214061__testmultiplegenomes.RAST.CDS.492.
- L-lactate + Menaquinone 8 => Menaquinol 8 + Pyruvate in the cytosol. L-Lactate dehydrogenase (menaquinone) (EC 1.1.2.3), encoded by Latilactobacillus_curvatus_ELA214061__testmultiplegenomes.RAST.CDS.492.

Genes: Latilactobacillus_curvatus_ELA214061__testmultiplegenomes.RAST.CDS.1308, Latilactobacillus_curvatus_ELA214061__testmultiplegenomes.RAST.CDS.1119, Latilactobacillus_curvatus_ELA214061__testmultiplegenomes.RAST.CDS.1007, Latilactobacillus_curvatus_ELA214061__testmultiplegenomes.RAST.CDS.680, Latilactobacillus_curvatus_ELA214061__testmultiplegenomes.RAST.CDS.1270, Latilactobacillus_curvatus_ELA214061__testmultiplegenomes.RAST.CDS.406, Latilactobacillus_curvatus_ELA214061__testmultiplegenomes.RAST.CDS.608, Latilactobacillus_curvatus_ELA214061__testmultiplegenomes.RAST.CDS.530, Latilactobacillus_curvatus_ELA214061__testmultiplegenomes.RAST.CDS.1337, Latilactobacillus_curvatus_ELA214061__testmultiplegenomes.RAST.CDS.454, Latilactobacillus_curvatus_ELA214061__testmultiplegenomes.RAST.CDS.453, Latilactobacillus_curvatus_ELA214061__testmultiplegenomes.RAST.CDS.452, Latilactobacillus_curvatus_ELA214061__testmultiplegenomes.RAST.CDS.257, Latilactobacillus_curvatus_ELA214061__testmultiplegenomes.RAST.CDS.108, Latilactobacillus_curvatus_ELA214061__testmultiplegenomes.RAST.CDS.492, Latilactobacillus_curvatus_ELA214061__testmultiplegenomes.RAST.CDS.334, Latilactobacillus_curvatus_ELA214061__testmultiplegenomes.RAST.CDS.919, Latilactobacillus_curvatus_ELA214061__testmultiplegenomes.RAST.CDS.918, Latilactobacillus_curvatus_ELA214061__testmultiplegenomes.RAST.CDS.916, Latilactobacillus_curvatus_ELA214061__testmultiplegenomes.RAST.CDS.917, Latilactobacillus_curvatus_ELA214061__testmultiplegenomes.RAST.CDS.688, Latilactobacillus_curvatus_ELA214061__testmultiplegenomes.RAST.CDS.564, Latilactobacillus_curvatus_ELA214061__testmultiplegenomes.RAST.CDS.306, Latilactobacillus_curvatus_ELA214061__testmultiplegenomes.RAST.CDS.832